One subsystem of KBase model GCF_000143845.1, a genome-scale metabolic model of Olsenella uli DSM 7084: 11 reactions and 4 genes.
The model file names no subsystems; reactions are grouped by the subsystem or pathway that their identifiers have in BiGG, VMH, KEGG or MetaCyc, so a group may be only a fragment of its pathway.

reaction | equation | compartment | EC | gene rule | PMID
L-Tyrosine:2-oxoglutarate aminotransferase | 2-Oxoglutarate + L-Tyrosine <=> L-Glutamate + p-hydroxyphenylpyruvate | cytosol | 2.6.1.1, 2.6.1.5, 2.6.1.57 | (OLSU_RS00500 and OLSU_RS04185 and OLSU_RS05990) or OLSU_RS00500 or hisC | -
all-trans-octaprenyl-diphosphate:4-hydroxybenzoate 3-octaprenyltransferase | 4-Hydroxybenzoate + Farnesylfarnesylgeraniol => PPi + H+ + 3-Octaprenyl-4-hydroxybenzoate | cytosol | 2.5.1.-, 2.5.1.39 | - | -
3-octaprenyl-4-hydroxybenzoate carboxy-lyase | H+ + 3-Octaprenyl-4-hydroxybenzoate => CO2 + 2-Octaprenylphenol | cytosol | 4.1.1.- | - | -
Chorismate hydroxymutase | Chorismate => Isochorismate | cytosol | 5.4.4.2, 5.4.99.6 | - | -
(1R,6R)-6-hydroxy-2-succinylcyclohexa-2,4-diene-1-carboxylate hydrolyase (2-succinylbenzoate-forming) | SHCHC => H2O + Succinylbenzoate | cytosol | 4.2.1.113 | - | -
O-Succinylbenzoate:CoA ligase (AMP-forming) | ATP + CoA + Succinylbenzoate => PPi + AMP + H+ + Succinylbenzoyl-CoA | cytosol | 6.2.1.26 | - | -
O-Succinylbenzoyl-CoA 1,4-dihydroxy-2-naphthoate-lyase | Succinylbenzoyl-CoA => CoA + 1-4-Dihydroxy-2-naphthoate | cytosol | 4.1.3.36 | - | -
S-adenosyl-L-methionine:3-(all-trans-octaprenyl)benzene-1,2-diol 2-O-methyltransferase | S-Adenosyl-L-methionine + 2-Octaprenyl-6-hydroxyphenol => S-Adenosyl-homocysteine + H+ + 2-Octaprenyl-6-methoxyphenol | cytosol | 2.1.1.222 | - | -
rxn03397_c0 | S-Adenosyl-L-methionine + 2-Octaprenyl-6-methoxy-1,4-benzoquinone => S-Adenosyl-homocysteine + H+ + 2-Octaprenyl-3-methyl-6-methoxy-1,4-benzoquinone | cytosol | 2.1.1.201 | - | -
2-Octaprenyl-3-methyl-6-methoxy-1,4-benzoquinone ,NADPH2:oxygen oxidoreductase | NADPH + O2 + H+ + 2-Octaprenyl-3-methyl-6-methoxy-1,4-benzoquinone => H2O + NADP + 2-Octaprenyl-3-methyl-5-hydroxy-6-methoxy-1,4-benzoquinone | cytosol | 1.14.13.- | - | -
3-demethylubiquinone-9 3-o-methyltransferase | S-Adenosyl-L-methionine + 2-Octaprenyl-3-methyl-5-hydroxy-6-methoxy-1,4-benzoquinone => S-Adenosyl-homocysteine + H+ + Ubiquinone-8 | cytosol | 2.1.1.64 | - | -

Genes: OLSU_RS00500, OLSU_RS04185, OLSU_RS05990, hisC

Subsystem: Ubiquinone and other terpenoid-quinone biosynthesis